AGORA2 Streptococcus agalactiae SS1219: Propanoate metabolism
Organism: Streptococcus agalactiae SS1219
8 reactions and 12 genes.

1. 2-Hydroxybutyrate:NAD+ Oxidoreductase, EC 1.1.1.27
   2-Hydroxybutyrate + NAD+ <-> 2-Oxobutanoate + H+ + NADH  (cytosol)
   Genes: QOR44_RS04470 [WP_000127487.1] or GBS1219_RS04575
   Rhea 36374; KEGG R01000; MetaNetX MNXR94796

2. 2-Oxobutanoate formate lyase, EC 2.3.1.54
   2-Oxobutanoate + CoA -> Formate + Propanoyl-CoA  (cytosol)
   Genes: GBS1219_RS05530
   MetaNetX MNXR3938

3. S 2 Methyl 3 oxopropanoyl CoA pyruvate carboxyltransferase
   (S)-methylmalonyl-CoA(5-) + Pyruvate <-> Oxaloacetate + Propanoyl-CoA  (cytosol)
   Genes: WP_001016466.1 or GBS1219_RS04455
   MetaNetX MNXR84576

4. Malonyl CoA pyruvate carboxytransferase
   Malonyl-CoA + Pyruvate <-> Acetyl-CoA + Oxaloacetate  (cytosol)
   Genes: GBS1219_RS04455 or WP_001016466.1
   MetaNetX MNXR14578

5. Acetoacetyl Coenzyme A:Acetate Coa-Transferase, EC 6.2.1.16
   Acetoacetate + ATP + CoA -> Acetoacetyl-CoA + AMP + Diphosphate  (cytosol)
   Genes: unknown gene and (WP_000894052.1 or GBS1219_RS10535)
   Rhea 16120; KEGG R01357; MetaNetX MNXR95136

6. ATP:branched-chain-fatty-acid 1-phosphotransferase
   ATP + H+ + Isobutyrate, 2-Methylpropanoate <-> 2-Methylpropanoyl phosphate + ADP  (cytosol)
   Genes: WP_000869694.1

7. 3-Oxopropanoate:NADP+ oxidoreductase (decarboxylating, CoA-acetylating)
   CoA + 3-oxopropanoate + NADP+ <-> H+ + Malonyl-CoA + NADPH  (cytosol)
   Genes: WP_000542456.1 or GBS1219_RS04485
   MetaNetX MNXR8994

8. Propionate kinase, EC 2.7.2.1
   ADP + Propanoyl phosphate <-> ATP + Propionate  (cytosol)
   Genes: GBS1219_RS10195 or WP_000047536.1
   MetaNetX MNXR4375